Reactions with no subsystem in Sphingomonas paucimobilis HER1398
Subsystem of AGORA 1.03 Sphingomonas paucimobilis HER1398, a genome-scale metabolic model of Sphingomonas paucimobilis HER1398. It holds 8 reactions and 35 genes.

1. ATP synthase (four protons for one ATP) (ATPS4)
   ADP [cytosol] + 4 H+ [extracellular space] + phosphate [cytosol] => ATP [cytosol] + H2O [cytosol] + 3 H+ [cytosol]
   Genes: g.210585.CDS.747 and g.210585.CDS.906 and g.210585.CDS.320 and g.210585.CDS.621 and g.210585.CDS.83 and g.210585.CDS.451 and g.210585.CDS.3830 and g.210585.CDS.2938 and unknown gene

2. cytochrome oxidase bd (ubiquinol-8: 2 protons) (CYTBD)
   2 H+ [cytosol] + 0.5 O2 [cytosol] + Ubiquinol-8 [cytosol] => H2O [cytosol] + 2 H+ [extracellular space] + Ubiquinone-8 [cytosol]
   Genes: unknown genes and (g.210585.CDS.1777 or g.210585.CDS.4341) and unknown gene

3. NADH dehydrogenase (ubiquinone-8 ) (NADH5)
   H+ + NADH + Ubiquinone-8 => NAD+ + Ubiquinol-8  (cytosol)
   Genes: g.210585.CDS.1618

4. NADH dehydrogenase (ubiquinone-8 & 3.5 protons) (NADH6), EC 1.6.5.3
   4.5 H+ [cytosol] + NADH [cytosol] + Ubiquinone-8 [cytosol] => 3.5 H+ [extracellular space] + NAD+ [cytosol] + Ubiquinol-8 [cytosol]
   Genes: (g.210585.CDS.128 or g.210585.CDS.159) and (g.210585.CDS.588 or g.210585.CDS.60) and (g.210585.CDS.317 or g.210585.CDS.835) and (g.210585.CDS.49 or g.210585.CDS.418) and g.210585.CDS.777 and g.210585.CDS.803 and g.210585.CDS.211 and g.210585.CDS.576 and (g.210585.CDS.658 or g.210585.CDS.395) and (g.210585.CDS.233 or g.210585.CDS.674) and (g.210585.CDS.405 or g.210585.CDS.294) and (g.210585.CDS.899 or g.210585.CDS.807) and (g.210585.CDS.468 or g.210585.CDS.942) and (g.210585.CDS.890 or g.210585.CDS.1090)

5. NADH dehydrogenase (demethylmenaquinone-8 & 0 protons) (NADH9)
   2-Demethylmenaquinone 8 + H+ + NADH => 2-Demethylmenaquinol 8 + NAD+  (cytosol)
   Genes: g.210585.CDS.1618

6. cytochrome oxidase bd (menaquinol-8: 2 protons) (CYTBD2)
   2 H+ [cytosol] + Menaquinol 8 [cytosol] + 0.5 O2 [cytosol] => H2O [cytosol] + 2 H+ [extracellular space] + Menaquinone 8 [cytosol]
   Genes: g.210585.CDS.4341 or g.210585.CDS.1777

7. NADH dehydrogenase (menaquinone-8 & 0 protons) (NADH10)
   H+ + Menaquinone 8 + NADH => Menaquinol 8 + NAD+  (cytosol)
   Genes: g.210585.CDS.1618

8. biomass275
   0.0030965 10-Formyltetrahydrofolate + 0.0030965 2-Demethylmenaquinone 8 + 0.0030965 5-Methyltetrahydrofolate + 0.0030965 acyl carrier protein + 0.025011 Peptidoglycan polymer (n subunits) + 0.0030965 Adenosylcobalamin + 0.42793 L-alanine + 0.0030965 S-Adenosyl-L-methionine + 0.2467 L-argininium(1+) + 0.20083 L-asparagine + 0.20083 L-aspartate(1-) + 40.1102 ATP + 0.0030965 calcium(2+) + 0.0030965 Chloride + 0.010648 cardiolipin (tetraoctadecanoyl, n-C18:0) + 0.010648 cardiolipin (14-methyl-hexadecanoyl, anteiso-C17) + 0.010648 cardiolipin (15-methyl-hexadecanoyl, iso-C17) + 0.0030965 CoA + 0.0030965 Co2+ + 0.025011 core oligosaccharide lipid A + 0.084104 CTP + 0.0030965 Cu2+ + 0.076146 L-cysteine + 0.018953 dATP + 0.013092 dCTP + 0.013092 dGTP + DNA replication + 0.018953 dTTP + 0.0030965 FAD + 0.0030965 Fe2+ + 0.0030965 Fe3+ + 0.21909 L-glutamine + 0.21909 L-glutamate(1-) + 0.50987 Glycine + 0.0030965 Reduced glutathione + 0.13541 GTP + 35.5403 H2O + 0.079264 L-histidine + 0.2418 L-isoleucine + 0.0030965 potassium + 0.37539 L-leucine + 0.28544 L-lysinium(1+) + 0.1278 L-methionine + 0.0030965 magnesium + 0.0030965 Mn2+ + 0.0030965 Menaquinone 8 + 0.0030965 NAD+ + 0.0030965 NADP+ + 0.010648 phosphatidylethanolamine (dioctadecanoyl, n-C18:0) + 0.010648 Phosphatidylethanolamine (14-methyl-hexadecanoyl, anteiso-C17) + 0.010648 Phosphatidylethanolamine (15-methyl-hexadecanoyl, iso-C17) + 0.010648 Phosphatidylglycerol (dioctadecanoyl, n-C18:0) + 0.010648 Phosphatidylglycerol (14-methyl-hexadecanoyl, anteiso-C17) + 0.010648 Phosphatidylglycerol (15-methyl-hexadecanoyl, iso-C17) + 0.15452 L-phenylalanine + 0.0030965 Protoheme + 0.18435 L-proline + Protein biosynthesis + 0.0030965 Putrescine + 0.0030965 Pyridoxal 5-phosphate + 0.0030965 Ubiquinone-8 + 0.0030965 Riboflavin + RNA transcription + 0.17946 L-serine + 0.0030965 Siroheme + 0.0030965 sulfate + 0.0030965 Spermidine + 0.0030965 5,6,7,8-Tetrahydrofolate + 0.0030965 Thiamine diphosphate + 0.21107 L-threonine + 0.047202 L-tryptophan + 0.12068 L-tyrosine + 0.025011 Undecaprenyl diphosphate + 0.090832 UTP + 0.35223 L-valine + 0.0030965 Zinc => 0.025011 Peptidoglycan polymer (n-1 subunits) + 40 ADP + 0.0030965 apoprotein + Produced biomass + 0.0030965 Cobinamide + 0.0030965 5,6-Dimethylbenzimidazole + 40 H+ + 39.9969 phosphate + 0.48461 Diphosphate  (cytosol)